Path2Models BMID000000140854: Reactions with no subsystem (part 2 of 5)
Organism: Geobacter bemidjiensis (strain Bem / ATCC BAA-1014 / DSM 16622)
736 reactions and 519 genes.

158. MNXR36914_i, EC 3.2.2.23
   DNA + 2,6-diamino-5-formamido-4-hydroxypyrimidine ⇌ a DNA containing ring-opened 7-methylguanine + H2O  (intracellular)
   Genes: MetaCyc_GHFR_827_MONOMER or MetaCyc_GHFR_2182_MONOMER

159. MNXR61738_i, EC 3.2.2.21
   DNA + an alkylated nucleobase ⇌ an alkylated DNA + H2O  (intracellular)
   Genes: MetaCyc_GHFR_2163_MONOMER

160. MNXR61938_i, EC 6.5.1.2
   DNA + NAD(+) + (deoxynucleotides)(m) ⇌ AMP + beta-nicotinamide D-ribonucleotide + (deoxynucleotides)(m)  (intracellular)
   Genes: MetaCyc_GHFR_129_MONOMER

161. MNXR61937_i, EC 6.5.1.1
   diphosphate(3-) + AMP + deoxyribonucleotide ⇌ deoxyribonucleotide + ATP + (deoxynucleotides)(m)  (intracellular)
   Genes: MetaCyc_GHFR_129_MONOMER

162. MNXR61655_i, EC 3.1.26.4
   H2O + a RNA-DNA hybrid ⇌ DNA + a nucleoside monophosphate  (intracellular)
   Genes: MetaCyc_GHFR_781_MONOMER or MetaCyc_GHFR_2505_MONOMER or MetaCyc_GHFR_3488_MONOMER

163. MNXR37998_i, EC 3.1.13.1
   a tRNA precursor with a 5' extension and a long 3' trailer ⇌ a tRNA precursor with a 5' extension and a short 3' extension + a nucleoside monophosphate  (intracellular)
   Genes: MetaCyc_GHFR_160_MONOMER or MetaCyc_GHFR_248_MONOMER or MetaCyc_GHFR_414_MONOMER

164. MNXR24313_i, EC 3.1.26.12
   a polycistronic tRNA precursor ⇌ a tRNA precursor with a 5' extension and a short 3' extension + a polycistronic tRNA precursor  (intracellular)
   Genes: MetaCyc_GHFR_160_MONOMER or MetaCyc_GHFR_248_MONOMER or MetaCyc_GHFR_414_MONOMER

165. MNXR19665_i, EC 3.1.26.5
   a tRNA precursor with a 5' extension and a short 3' extension ⇌ a single-stranded RNA + a tRNA precursor with a short 3' extension  (intracellular)
   Genes: MetaCyc_GHFR_160_MONOMER or MetaCyc_GHFR_248_MONOMER or MetaCyc_GHFR_414_MONOMER or MetaCyc_GHFR_4129_MONOMER

166. MNXR19663_i, EC 3.1.26.3
   RNase III mRNA processing substrate ⇌ RNase III processing product mRNA + 2 a single-stranded RNA  (intracellular)
   Genes: MetaCyc_GHFR_160_MONOMER or MetaCyc_GHFR_248_MONOMER or MetaCyc_GHFR_414_MONOMER or MetaCyc_GHFR_3265_MONOMER

167. MNXR24321_i, EC 3.1.26.12
   RNase E mRNA processing substrate ⇌ RNase E processing product mRNA + a single-stranded RNA  (intracellular)
   Genes: MetaCyc_GHFR_160_MONOMER or MetaCyc_GHFR_248_MONOMER or MetaCyc_GHFR_414_MONOMER

168. MNXR19661_i, EC 3.1.26.12
   RNase E degradation substrate mRNA ⇌ a single-stranded RNA  (intracellular)
   Genes: MetaCyc_GHFR_160_MONOMER or MetaCyc_GHFR_248_MONOMER or MetaCyc_GHFR_414_MONOMER

169. MNXR24322_i, EC 3.1.26.12
   5S rRNA + 2 a single-stranded RNA ⇌ 9S rRNA  (intracellular)
   Genes: MetaCyc_GHFR_160_MONOMER or MetaCyc_GHFR_248_MONOMER or MetaCyc_GHFR_414_MONOMER

170. MNXR24308_i, EC 3.1.26.5
   a tRNA precursor with a 5' extension ⇌ a single-stranded RNA + an uncharged tRNA  (intracellular)
   Genes: MetaCyc_GHFR_160_MONOMER or MetaCyc_GHFR_248_MONOMER or MetaCyc_GHFR_414_MONOMER

171. MNXR24323_i, EC 3.1.26.12
   RNase G degradation substrate mRNA ⇌ 2 a single-stranded RNA  (intracellular)
   Genes: MetaCyc_GHFR_160_MONOMER or MetaCyc_GHFR_248_MONOMER or MetaCyc_GHFR_414_MONOMER

172. MNXR38002_i, EC 3.1.13.5
   a tRNA precursor with a short 3' extension ⇌ an uncharged tRNA + a nucleoside monophosphate  (intracellular)
   Genes: MetaCyc_GHFR_240_MONOMER

173. MNXR38000_i, EC 2.7.7.56
   ribonucleoside diphosphate + an uncharged tRNA ⇌ a tRNA precursor with a short 3' extension + phosphate  (intracellular)
   Genes: MetaCyc_GHFR_1231_MONOMER or MetaCyc_GHFR_2948_MONOMER

174. MNXR36848_i, EC 3.1.13.1
   a nucleoside monophosphate ⇌ RNase II degradation substrate mRNA  (intracellular)
   Genes: MetaCyc_GHFR_160_MONOMER or MetaCyc_GHFR_248_MONOMER or MetaCyc_GHFR_414_MONOMER

175. MNXR61637_i, EC 3.1.11.6
   H2O + single-stranded DNA ⇌ a single-stranded oligodeoxyribonucleotide + a nucleoside monophosphate  (intracellular)
   Genes: MetaCyc_GHFR_1288_MONOMER or MetaCyc_GHFR_1289_MONOMER

176. MNXR61640_i, EC 3.1.13.5
   a nucleoside monophosphate + polynucleotide ⇌ a tRNA precursor  (intracellular)
   Genes: MetaCyc_GHFR_240_MONOMER

177. MNXR24844_i, EC 2.7.7.72
   ATP + a tRNA precursor + 2 CTP(3-) ⇌ 3 diphosphate(3-) + a tRNA containing a 3' CCA end  (intracellular)
   Genes: MetaCyc_GHFR_2948_MONOMER

178. MNXR62641_i, EC 2.5.1.3
   2 H(+) + 2-Methyl-4-amino-5-hydroxymethylpyrimidine diphosphate + (R,Z)- 2-(2-carboxy-4-methylthiazol-5(2H)-ylidene)ethyl phosphate ⇌ diphosphate(3-) + CO(2) + thiamine(1+) monophosphate(2-)  (intracellular)

179. MNXR24112_i, EC 1.2.4.1
   H(+) + pyruvate + a [pyruvate dehydrogenase E2 protein] N6-lipoyl-L-lysine ⇌ CO(2) + a [pyruvate dehydrogenase E2 protein] N6-S-acetyldihydrolipoyl-L-lysine  (intracellular)
   Genes: MetaCyc_GHFR_290_MONOMER or MetaCyc_GHFR_2303_MONOMER or MetaCyc_GHFR_2310_MONOMER

180. MNXR62612_i
   Thiamine diphosphate + a [pyruvate dehydrogenase E2 protein] N6-S-acetyldihydrolipoyl-L-lysine ⇌ a [pyruvate dehydrogenase E2 protein] N6-lipoyl-L-lysine + 2-Hydroxyethyl-ThPP  (intracellular)
   Genes: MetaCyc_GHFR_290_MONOMER or MetaCyc_GHFR_2303_MONOMER or MetaCyc_GHFR_2310_MONOMER

181. MNXR24110_i, EC 1.8.1.4
   H(+) + NADH(2-) + a [pyruvate dehydrogenase E2 protein] N6-lipoyl-L-lysine ⇌ a [pyruvate dehydrogenase E2 protein] N6-dihydrolipoyl-L-lysine + NAD(+)  (intracellular)
   Genes: MetaCyc_GHFR_2303_MONOMER or MetaCyc_GHFR_2310_MONOMER or MetaCyc_GHFR_3854_MONOMER

182. MNXR24111_i, EC 2.3.1.12
   CoA + a [pyruvate dehydrogenase E2 protein] N6-S-acetyldihydrolipoyl-L-lysine ⇌ a [pyruvate dehydrogenase E2 protein] N6-dihydrolipoyl-L-lysine + acetyl-CoA(4-)  (intracellular)
   Genes: MetaCyc_GHFR_2303_MONOMER or MetaCyc_GHFR_2310_MONOMER

183. MNXR61995_i, EC 2.3.1.16
   CoA + 3-oxo-fatty acyl-CoA(4-) ⇌ acetyl-CoA(4-) + a 2,3,4-saturated fatty acyl CoA  (intracellular)
   Genes: MetaCyc_GHFR_2890_MONOMER

184. MNXR61857_i, EC 1.3.8.-
   an oxidized electron-transfer flavoprotein + a 2,3,4-saturated fatty acyl CoA ⇌ a reduced electron-transfer flavoprotein + a trans-2-enoyl-CoA  (intracellular)

185. MNXR36760_i, EC 1.3.8.5
   an oxidized electron-transfer flavoprotein + 2-methylbutanoyl-CoA ⇌ a reduced electron-transfer flavoprotein + 2-methylbut-2-enoyl-CoA  (intracellular)

186. MNXR62996_i, EC 1.3.8.9
   an oxidized electron-transfer flavoprotein + a very-long-chain 2,3,4-saturated fatty acyl CoA ⇌ a reduced electron-transfer flavoprotein + a very-long-chain trans-2,3-dehydroacyl-CoA  (intracellular)
   Genes: MetaCyc_GHFR_2177_MONOMER

187. MNXR20180_i, EC 1.3.8.1
   crotonoyl-CoA(4-) + a reduced electron-transfer flavoprotein ⇌ an oxidized electron-transfer flavoprotein + butanoyl-CoA  (intracellular)
   Genes: MetaCyc_GHFR_545_MONOMER or MetaCyc_GHFR_2881_MONOMER or MetaCyc_GHFR_2887_MONOMER or MetaCyc_GHFR_3643_MONOMER or MetaCyc_GHFR_3644_MONOMER

188. MNXR62994_i, EC 1.3.8.1
   an oxidized electron-transfer flavoprotein + a short-chain 2,3,4-saturated fatty acyl CoA ⇌ a reduced electron-transfer flavoprotein + a short-chain trans-2,3-dehydroacyl-CoA  (intracellular)
   Genes: MetaCyc_GHFR_545_MONOMER or MetaCyc_GHFR_2881_MONOMER or MetaCyc_GHFR_2887_MONOMER or MetaCyc_GHFR_3643_MONOMER or MetaCyc_GHFR_3644_MONOMER

189. MNXR20413_i, EC 1.3.8.-
   an oxidized electron-transfer flavoprotein + glutaryl-CoA(5-) ⇌ a reduced electron-transfer flavoprotein + trans-glutaconyl-CoA  (intracellular)
   Genes: MetaCyc_GHFR_1491_MONOMER

190. MNXR20414_i, EC 1.3.8.6
   CO(2) + crotonoyl-CoA(4-) + a reduced electron-transfer flavoprotein ⇌ an oxidized electron-transfer flavoprotein + glutaryl-CoA(5-)  (intracellular)
   Genes: MetaCyc_GHFR_1491_MONOMER

191. MNXR61623_i, EC 2.8.3.9
   acetoacetate + butanoyl-CoA ⇌ butyrate + acetoacetyl-CoA  (intracellular)
   Genes: MetaCyc_GHFR_2880_MONOMER

192. MNXR61851_i, EC 2.3.1.9
   CoA + acetoacetyl-CoA ⇌ 2 acetyl-CoA(4-)  (intracellular)
   Genes: MetaCyc_GHFR_638_MONOMER or MetaCyc_GHFR_1454_MONOMER or MetaCyc_GHFR_1473_MONOMER or MetaCyc_GHFR_1499_MONOMER or MetaCyc_GHFR_2176_MONOMER or MetaCyc_GHFR_2890_MONOMER or MetaCyc_GHFR_3642_MONOMER

193. RXN-13870
   3-amino-4-hydroxybenzoate: C7H6NO3 + acetyl-CoA(4-) ⇌ 3-acetylamino-4-hydroxybenzoate: C9H8NO4 + CoA  (intracellular)
   Genes: MetaCyc_GHFR_308_MONOMER

194. MNXR19372_i, EC 2.3.1.128
   CoA + a ribosomal protein-N-acetyl-L-alanine ⇌ acetyl-CoA(4-) + a ribosomal protein-L-alanine  (intracellular)
   Genes: MetaCyc_GHFR_2454_MONOMER

195. RXN-13871
   3-amino-4-hydroxybenzaldehyde + acetyl-CoA(4-) ⇌ 3-acetylamino-4-hydroxybenzaldehyde: C9H9NO3 + CoA  (intracellular)
   Genes: MetaCyc_GHFR_308_MONOMER

196. Acetyl-CoA:N-hydroxyarylamine O-acetyltransferase, EC 2.3.1.118
   CoA + N-acetoxyarylamine ⇌ an N-hydroxy-arylamine + acetyl-CoA(4-)  (intracellular)
   Genes: MetaCyc_GHFR_308_MONOMER

197. MNXR61888_i, EC 2.3.1.5
   aromatic amine + acetyl-CoA(4-) ⇌ CoA + N-phenylacetamide  (intracellular)
   Genes: MetaCyc_GHFR_308_MONOMER

198. MNXR21332_i, EC 2.3.1.16
   CoA + 4-hydroxybenzoyl-acetyl-CoA ⇌ acetyl-CoA(4-) + 4-hydroxybenzoyl-CoA(4-)  (intracellular)
   Genes: MetaCyc_GHFR_638_MONOMER or MetaCyc_GHFR_1454_MONOMER or MetaCyc_GHFR_1473_MONOMER or MetaCyc_GHFR_1499_MONOMER or MetaCyc_GHFR_2176_MONOMER or MetaCyc_GHFR_2890_MONOMER or MetaCyc_GHFR_3642_MONOMER

199. MNXR19386_i, EC 2.3.1.180
   CoA + CO(2) + an acetoacetyl-[acp] ⇌ acetyl-CoA(4-) + a malonyl-[acp]  (intracellular)
   Genes: MetaCyc_GHFR_2152_MONOMER or MetaCyc_GHFR_3169_MONOMER or MetaCyc_GHFR_3173_MONOMER or MetaCyc_GHFR_4064_MONOMER

200. MNXR47463_i, EC 2.3.1.41
   CO(2) + an acetoacetyl-[acp] + holo-[acyl-carrier protein] ⇌ acetyl-[acyl-carrier protein] + a malonyl-[acp]  (intracellular)
   Genes: MetaCyc_GHFR_3169_MONOMER

201. MNXR24531_i, EC 2.3.1.41
   CoA + CO(2) + a 3-oxo-behenoyl-[acp] ⇌ icosanoyl-CoA(4-) + a malonyl-[acp]  (intracellular)
   Genes: MetaCyc_GHFR_3169_MONOMER

202. MNXR37931_i
   a cis-Δ3-decenoyl-[acp] + a malonyl-[acp] ⇌ a 3-oxo-cis-Δ5-dodecenoyl-[acp] + CO(2) + holo-[acyl-carrier protein]  (intracellular)
   Genes: MetaCyc_GHFR_3169_MONOMER

203. MNXR24130_i, EC 1.1.1.100
   H(+) + a 3-oxo-cis-Δ5-dodecenoyl-[acp] + NADPH ⇌ a 3R-hydroxy cis Δ5-dodecenoyl-[acp] + NADP(+)  (intracellular)
   Genes: MetaCyc_GHFR_1472_MONOMER or MetaCyc_GHFR_3171_MONOMER

204. MNXR24131_i, EC 4.2.1.59
   a trans-Δ3-cis-Δ5-dodecenoyl-[acp] + H2O ⇌ a 3R-hydroxy cis Δ5-dodecenoyl-[acp]  (intracellular)

205. MNXR32099_i, EC 1.3.1.54
   H(+) + NADPH + precorrin-6A ⇌ NADP(+) + precorrin-6B  (intracellular)

206. RXN-14050
   1-pyrroline-3-hydroxy-5-carboxylate + NADP(+) + 2 H2O ⇌ NADPH + H(+) + 4-hydroxy-L-glutamate: C5H8NO5  (intracellular)
   Genes: MetaCyc_GHFR_2464_MONOMER

207. MNXR64079_i, EC 1.1.1.100
   H(+) + a cis,cis-delta17,29-3-oxo-C48:2-[acp] + NADPH ⇌ a cis,cis-delta17,29-3-hydroxyC48:2-[acp] + NADP(+)  (intracellular)
   Genes: MetaCyc_GHFR_1472_MONOMER or MetaCyc_GHFR_3171_MONOMER

208. MNXR64035_i, EC 1.1.1.100
   H(+) + a cis-delta9-3-oxo-C28:1-[acp] + NADPH ⇌ a cis-delta9-3-hydroxyC28:1-[acp] + NADP(+)  (intracellular)
   Genes: MetaCyc_GHFR_1472_MONOMER or MetaCyc_GHFR_3171_MONOMER

209. MNXR64021_i, EC 1.1.1.100
   H(+) + a cis-delta11-3-oxo-C30:1-[acp] + NADPH ⇌ a cis-delta11-3-hydroxyC30:1-[acp] + NADP(+)  (intracellular)
   Genes: MetaCyc_GHFR_1472_MONOMER or MetaCyc_GHFR_3171_MONOMER

210. MNXR23882_i, EC 1.1.1.100
   H(+) + NADPH + a 3-oxo-palmitoyl-[acp] ⇌ an (R)-3-hydroxypalmitoyl-[acp] + NADP(+)  (intracellular)
   Genes: MetaCyc_GHFR_1472_MONOMER or MetaCyc_GHFR_3171_MONOMER

211. MNXR20008_i, EC 4.2.1.59
   H2O + a trans hexadecenoyl-[acp] ⇌ an (R)-3-hydroxypalmitoyl-[acp]  (intracellular)

212. MNXR64043_i, EC 1.1.1.100
   H(+) + a cis-delta21-3-oxo-C40:1-[acp] + NADPH ⇌ a cis-delta21-3-hydroxyC40:1-[acp] + NADP(+)  (intracellular)
   Genes: MetaCyc_GHFR_1472_MONOMER or MetaCyc_GHFR_3171_MONOMER

213. MNXR64012_i, EC 1.1.1.100
   H(+) + a cis-delta19-3-oxo-C38:1-[acp] + NADPH ⇌ a cis-delta19-3-hydroxyC38:1-[acp] + NADP(+)  (intracellular)
   Genes: MetaCyc_GHFR_1472_MONOMER or MetaCyc_GHFR_3171_MONOMER

214. MNXR64031_i, EC 1.1.1.100
   H(+) + a cis,cis-delta13,25-3-oxo-C44:2-[acp] + NADPH ⇌ a cis,cis-delta13,25-3-hydroxyC44:2-[acp] + NADP(+)  (intracellular)
   Genes: MetaCyc_GHFR_1472_MONOMER or MetaCyc_GHFR_3171_MONOMER

215. MNXR23892_i, EC 1.1.1.100
   H(+) + a 3-oxo-cis-vaccenoyl-[acp] + NADPH ⇌ a (R)-3-hydroxy-cis-vaccenoyl-[acp] + NADP(+)  (intracellular)
   Genes: MetaCyc_GHFR_1472_MONOMER or MetaCyc_GHFR_3171_MONOMER

216. MNXR23893_i, EC 4.2.1.59
   a (R)-3-hydroxy-cis-vaccenoyl-[acp] ⇌ a cis-vaccen-2-enoyl-[acp] + H2O  (intracellular)

217. MNXR23894_i
   H(+) + a cis-vaccen-2-enoyl-[acp] + NADPH ⇌ a cis-vaccenoyl-[acp] + NADP(+)  (intracellular)

218. MNXR37890_i, EC 3.1.2.14
   H(+) + cis-vaccenate + holo-[acyl-carrier protein] ⇌ a cis-vaccenoyl-[acp] + H2O  (intracellular)

219. MNXR20965_i, EC 1.1.1.100
   H(+) + a 3-oxo-cis-Δ7-tetradecenoyl-[acp] + NADPH ⇌ a 3R-hydroxy cis Δ7-tetradecenoyl-[acp] + NADP(+)  (intracellular)
   Genes: MetaCyc_GHFR_1472_MONOMER or MetaCyc_GHFR_3171_MONOMER

220. MNXR20966_i, EC 4.2.1.59
   a 3R-hydroxy cis Δ7-tetradecenoyl-[acp] ⇌ a trans-Δ3-cis-Δ7-tetradecenoyl-[acp] + H2O  (intracellular)

221. MNXR20967_i, EC 1.3.1.10
   H(+) + a trans-Δ3-cis-Δ7-tetradecenoyl-[acp] + NADPH ⇌ a cis-Δ7-tetradecenoyl-[acp] + NADP(+)  (intracellular)
   Genes: MetaCyc_GHFR_2870_MONOMER

222. MNXR37316_i, EC 2.3.1.41
   a 3-oxo-cis-Δ9-hexadecenoyl-[acp] + CO(2) + holo-[acyl-carrier protein] ⇌ a cis-Δ7-tetradecenoyl-[acp] + a malonyl-[acp]  (intracellular)

223. MNXR36837_i, EC 2.3.1.41
   CO(2) + a 3-oxoacyl-[acp] + holo-[acyl-carrier protein] ⇌ a 2,3,4-saturated fatty acyl-[acp] + a malonyl-[acp]  (intracellular)
   Genes: MetaCyc_GHFR_3169_MONOMER

224. MNXR20331_i, EC 1.3.1.10
   H(+) + a trans-2-enoyl-[acyl-carrier protein] + NADPH ⇌ NADP(+) + a 2,3,4-saturated fatty acyl-[acp]  (intracellular)

225. MNXR20330_i, EC 1.3.1.9
   H(+) + NADH(2-) + a trans-2-enoyl-[acyl-carrier protein] ⇌ a 2,3,4-saturated fatty acyl-[acp] + NAD(+)  (intracellular)

226. MNXR23444_i, EC 1.14.99.40
   H(+) + NADH(2-) + FMNH2 + dioxygen ⇌ 5,6-dimethylbenzimidazole + D-erythrose 4-phosphate(2-) + unknown + NAD(+)  (intracellular)
   Genes: MetaCyc_GHFR_2892_MONOMER

227. MNXR62585_i
   adenosine + chorismate(2-) + unknown ⇌ 6-amino-6-deoxyfutalosine  (intracellular)

228. MNXR62586_i, EC 3.2.2.-
   H2O + 6-amino-6-deoxyfutalosine ⇌ adenine + dehypoxanthine futalosinate  (intracellular)

229. ATP:3'-dephospho-CoA 5-triphosphoribosyltransferase, EC 2.7.8.25
   adenine + 2'-(5''-triphosphoribosyl)-3'-dephospho-CoA ⇌ ATP + 3'-dephospho-CoA(2-)  (intracellular)
   Genes: MetaCyc_GHFR_191_MONOMER or MetaCyc_GHFR_3924_MONOMER

230. MNXR20946_i
   inosine + chorismate(2-) + unknown ⇌ futalosine  (intracellular)
   Genes: MetaCyc_GHFR_1607_MONOMER

231. MNXR24134_i
   selenophosphate + tRNA containing 5-methylaminomethyl-2-thiouridylate ⇌ tRNA containing 5-methylaminomethyl-2-selenouridine + unknown  (intracellular)
   Genes: MetaCyc_GHFR_1568_MONOMER

232. MNXR20947_i
   cyclic dehypoxanthinylfutalosinate ⇌ unknown + 1,4-dihydroxy-6-naphthoate  (intracellular)
   Genes: MetaCyc_GHFR_606_MONOMER

233. MNXR62185_i, EC 2.5.1.-
   H(+) + 1,4-dihydroxy-6-naphthoate + all-trans-Octaprenyl diphosphate ⇌ diphosphate(3-) + CO(2) + 2-demethylmenaquinol-8  (intracellular)

234. MNXR61463_i, EC 1.2.4.4
   H(+) + 3-methyl-2-oxobutanoate + an [apo BCAA dehydrogenase E2 protein] N6-lipoyl-L-lysine ⇌ an [apo BCAA dehydrogenase E2 protein] N6-S-[2-methylpropanoyl]dihydrolipoyl-L-lysine + CO(2)  (intracellular)

235. MNXR19382_i, EC 2.3.1.168
   isobutyryl-CoA + an [apo BCAA dehydrogenase E2 protein] N6-dihydrolipoyl-L-lysine ⇌ an [apo BCAA dehydrogenase E2 protein] N6-S-[2-methylpropanoyl]dihydrolipoyl-L-lysine + CoA  (intracellular)

236. MNXR22886_i, EC 4.1.1.72
   H(+) + 3-methyl-2-oxobutanoate ⇌ CO(2) + isobutyraldehyde  (intracellular)
   Genes: MetaCyc_GHFR_2800_MONOMER

237. MNXR63219_i
   H(+) + a 2(R)-hydroperoxy fatty acid ⇌ CO(2) + H2O + fatty aldehyde  (intracellular)

238. MNXR62640_i, EC 2.5.1.3
   2 H(+) + 2-Methyl-4-amino-5-hydroxymethylpyrimidine diphosphate + 2-(2-carboxy-4-methylthiazol-5-yl)ethyl phosphate ⇌ diphosphate(3-) + CO(2) + thiamine(1+) monophosphate(2-)  (intracellular)
   Genes: MetaCyc_GHFR_3525_MONOMER

239. 2-oxo-acid carboxy-lyase (aldehyde-forming), EC 4.1.1.1
   H(+) + a 2-oxocarboxylate ⇌ CO(2) + aldehyde  (intracellular)
   Genes: MetaCyc_GHFR_290_MONOMER

240. aldehyde:ferredoxin oxidoreductase, EC 1.2.7.5
   3 H(+) + 2 reduced ferredoxin + fatty acid anion ⇌ 2 oxidized ferredoxin + H2O + aldehyde  (intracellular)
   Genes: MetaCyc_GHFR_314_MONOMER or MetaCyc_GHFR_1389_MONOMER or MetaCyc_GHFR_3401_MONOMER

241. pyruvate carboxy-lyase (acetaldehyde-forming), EC 4.1.1.1, 4.1.1.7, 4.1.1.72, 4.1.1.74, 4.1.1.82
   H(+) + pyruvate ⇌ CO(2) + acetaldehyde  (intracellular)
   Genes: MetaCyc_GHFR_2800_MONOMER

242. MNXR62271_i, EC 1.1.5.5
   ethanol + L-glutamine residue ⇌ an ubiquinol + acetaldehyde  (intracellular)
   Genes: MetaCyc_GHFR_1390_MONOMER

243. MNXR63984_i
   H(+) + an ubiquinol + (S)-1-pyrroline-5-carboxylate ⇌ L-proline + L-glutamine residue  (intracellular)
   Genes: MetaCyc_GHFR_2464_MONOMER

244. MNXR63906_i, EC 1.10.3.-
   4 H(+) + 2 H2O + 2 L-glutamine residue ⇌ 4 H(+) + 2 an ubiquinol + dioxygen  (intracellular)
   Genes: MetaCyc_GHFR_1302_MONOMER or MetaCyc_GHFR_1303_MONOMER or MetaCyc_GHFR_2066_MONOMER or MetaCyc_GHFR_2067_MONOMER

245. MNXR62587_i, EC 1.10.3.10, 1.10.3.11
   5 H(+) + 2 H2O + 2 L-glutamine residue ⇌ 5 H(+) + 2 an ubiquinol + dioxygen  (intracellular)
   Genes: MetaCyc_GHFR_1302_MONOMER or MetaCyc_GHFR_1303_MONOMER or MetaCyc_GHFR_2066_MONOMER or MetaCyc_GHFR_2067_MONOMER

246. MNXR63948_i, EC 1.3.5.2, 1.3.99.11
   (S)-dihydroorotate + L-glutamine residue ⇌ an ubiquinol + orotate  (intracellular)

247. MNXR63912_i, EC 1.6.5.3, 1.6.5.9
   H(+) + NADH(2-) + L-glutamine residue ⇌ an ubiquinol + NAD(+)  (intracellular)
   Genes: MetaCyc_GHFR_167_MONOMER or MetaCyc_GHFR_169_MONOMER or MetaCyc_GHFR_170_MONOMER or MetaCyc_GHFR_171_MONOMER or MetaCyc_GHFR_172_MONOMER or MetaCyc_GHFR_173_MONOMER or MetaCyc_GHFR_175_MONOMER or MetaCyc_GHFR_176_MONOMER or MetaCyc_GHFR_177_MONOMER or MetaCyc_GHFR_178_MONOMER or MetaCyc_GHFR_179_MONOMER or MetaCyc_GHFR_180_MONOMER or MetaCyc_GHFR_3979_MONOMER or MetaCyc_GHFR_3980_MONOMER or MetaCyc_GHFR_3981_MONOMER or MetaCyc_GHFR_3982_MONOMER or MetaCyc_GHFR_3983_MONOMER or MetaCyc_GHFR_3984_MONOMER or MetaCyc_GHFR_3985_MONOMER or MetaCyc_GHFR_3986_MONOMER or MetaCyc_GHFR_3987_MONOMER or MetaCyc_GHFR_3988_MONOMER or MetaCyc_GHFR_3989_MONOMER or MetaCyc_GHFR_3990_MONOMER or MetaCyc_GHFR_3991_MONOMER or MetaCyc_GHFR_3992_MONOMER

248. MNXR62045_i, EC 1.6.5.3
   5 H(+) + NADH(2-) + L-glutamine residue ⇌ 4 H(+) + an ubiquinol + NAD(+)  (intracellular)
   Genes: MetaCyc_GHFR_167_MONOMER or MetaCyc_GHFR_169_MONOMER or MetaCyc_GHFR_170_MONOMER or MetaCyc_GHFR_171_MONOMER or MetaCyc_GHFR_172_MONOMER or MetaCyc_GHFR_173_MONOMER or MetaCyc_GHFR_175_MONOMER or MetaCyc_GHFR_176_MONOMER or MetaCyc_GHFR_177_MONOMER or MetaCyc_GHFR_178_MONOMER or MetaCyc_GHFR_179_MONOMER or MetaCyc_GHFR_180_MONOMER or MetaCyc_GHFR_3979_MONOMER or MetaCyc_GHFR_3980_MONOMER or MetaCyc_GHFR_3981_MONOMER or MetaCyc_GHFR_3982_MONOMER or MetaCyc_GHFR_3983_MONOMER or MetaCyc_GHFR_3984_MONOMER or MetaCyc_GHFR_3985_MONOMER or MetaCyc_GHFR_3986_MONOMER or MetaCyc_GHFR_3987_MONOMER or MetaCyc_GHFR_3988_MONOMER or MetaCyc_GHFR_3989_MONOMER or MetaCyc_GHFR_3990_MONOMER or MetaCyc_GHFR_3991_MONOMER or MetaCyc_GHFR_3992_MONOMER

249. MNXR63900_i, EC 1.1.5.3
   L-glutamine residue + sn-glycerol 3-phosphate(2-) ⇌ an ubiquinol + glycerone phosphate  (intracellular)
   Genes: MetaCyc_GHFR_3434_MONOMER

250. MNXR61449_i, EC 1.10.2.2
   2 a reduced c-type cytochrome + L-glutamine residue ⇌ an ubiquinol + 2 ferricytochrome c  (intracellular)

251. MNXR64189_i, EC 1.3.5.1
   succinate(2-) + L-glutamine residue ⇌ an ubiquinol + fumarate(2-)  (intracellular)
   Genes: MetaCyc_GHFR_3392_MONOMER or MetaCyc_GHFR_3393_MONOMER or MetaCyc_GHFR_3394_MONOMER

252. MNXR22505_i, EC 4.3.2.1
   L-canavanine + fumarate(2-) ⇌ canavaninosuccinate  (intracellular)
   Genes: MetaCyc_GHFR_3709_MONOMER

253. MNXR20784_i, EC 6.3.4.5
   H(+) + canavaninosuccinate + diphosphate(3-) + AMP ⇌ O-ureidohomoserine + ATP + L-aspartate(1-)  (intracellular)
   Genes: MetaCyc_GHFR_3706_MONOMER

254. MNXR23556_i, EC 2.1.3.-
   carbamoyl phosphate(2-) + L-canaline ⇌ O-ureidohomoserine + phosphate  (intracellular)
   Genes: MetaCyc_GHFR_3705_MONOMER

255. MNXR55084_i, EC 1.4.3.-, 1.4.3.16
   H(+) + succinate(2-) + Iminoaspartate ⇌ L-aspartate(1-) + fumarate(2-)  (intracellular)
   Genes: MetaCyc_GHFR_1919_MONOMER

256. MNXR63083_i, EC 1.7.2.-
   3 H(+) + a reduced c-type cytochrome + nitric oxide ⇌ ferricytochrome c + hydroxylamine  (intracellular)

257. MNXR62554_i, EC 1.7.2.4
   H2O + 2 ferricytochrome c + dinitrogen ⇌ 2 H(+) + 2 a reduced c-type cytochrome + dinitrogen oxide  (intracellular)

258. MNXR62051_i, EC 1.7.2.1
   H2O + nitric oxide + ferricytochrome c ⇌ 2 H(+) + nitrite + a reduced c-type cytochrome  (intracellular)

259. MNXR61914_i, EC 1.9.3.1
   2 H2O + 4 ferricytochrome c ⇌ 4 a reduced c-type cytochrome + dioxygen  (intracellular)
   Genes: MetaCyc_GHFR_42_MONOMER or MetaCyc_GHFR_43_MONOMER or MetaCyc_GHFR_44_MONOMER or MetaCyc_GHFR_45_MONOMER or MetaCyc_GHFR_1267_MONOMER or MetaCyc_GHFR_1268_MONOMER

260. MNXR61471_i, EC 1.7.2.2
   7 H(+) + nitrite + 6 a reduced c-type cytochrome ⇌ NH4(+) + 2 H2O + 6 ferricytochrome c  (intracellular)
   Genes: MetaCyc_GHFR_2120_MONOMER or MetaCyc_GHFR_2983_MONOMER

261. MNXR62050_i, EC 1.7.2.5
   H2O + 2 ferricytochrome c + dinitrogen oxide ⇌ 2 H(+) + 2 a reduced c-type cytochrome + 2 nitric oxide  (intracellular)
   Genes: MetaCyc_GHFR_3969_MONOMER

262. MNXR22275_i, EC 1.7.9.-
   H2O + 2 an oxidized pseudoazurin + dinitrogen oxide ⇌ 2 H(+) + a reduced pseudoazurin + 2 nitric oxide  (intracellular)
   Genes: MetaCyc_GHFR_3969_MONOMER

263. MNXR37222_i, EC 2.5.1.61
   4 H(+) + H2O + 4 porphobilinogen(1-) ⇌ 4 H(+) + 4 NH4(+) + hydroxymethylbilane  (intracellular)
   Genes: MetaCyc_GHFR_410_MONOMER

264. MNXR32575_i, EC 4.2.1.75
   H2O + uroporphyrinogen III(8-) ⇌ hydroxymethylbilane  (intracellular)
   Genes: MetaCyc_GHFR_411_MONOMER

265. ammonia:acceptor oxidoreductase, EC 1.7.99.1
   AH2 + hydroxylamine ⇌ NH4(+) + H2O + an oxidized electron acceptor  (intracellular)
   Genes: MetaCyc_GHFR_1061_MONOMER or MetaCyc_GHFR_1195_MONOMER or MetaCyc_GHFR_1270_MONOMER

266. AMP,sulfite:acceptor oxidoreductase (adenosine-5'-phosphosulfate-forming), EC 1.8.99.2
   2 H(+) + AMP + HSO(3)(-) + an oxidized electron acceptor ⇌ AH2 + adenosine 5'-phosphosulfate  (intracellular)
   Genes: MetaCyc_GHFR_2409_MONOMER

267. NADH:acceptor oxidoreductase, EC 1.6.99.3, 1.6.99.5
   H(+) + NADH(2-) + an oxidized electron acceptor ⇌ AH2 + NAD(+)  (intracellular)
   Genes: MetaCyc_GHFR_167_MONOMER or MetaCyc_GHFR_169_MONOMER or MetaCyc_GHFR_170_MONOMER or MetaCyc_GHFR_171_MONOMER or MetaCyc_GHFR_172_MONOMER or MetaCyc_GHFR_173_MONOMER or MetaCyc_GHFR_175_MONOMER or MetaCyc_GHFR_176_MONOMER or MetaCyc_GHFR_177_MONOMER or MetaCyc_GHFR_178_MONOMER or MetaCyc_GHFR_179_MONOMER or MetaCyc_GHFR_180_MONOMER or MetaCyc_GHFR_3979_MONOMER or MetaCyc_GHFR_3980_MONOMER or MetaCyc_GHFR_3981_MONOMER or MetaCyc_GHFR_3982_MONOMER or MetaCyc_GHFR_3983_MONOMER or MetaCyc_GHFR_3984_MONOMER or MetaCyc_GHFR_3985_MONOMER or MetaCyc_GHFR_3986_MONOMER or MetaCyc_GHFR_3987_MONOMER or MetaCyc_GHFR_3988_MONOMER or MetaCyc_GHFR_3989_MONOMER or MetaCyc_GHFR_3990_MONOMER or MetaCyc_GHFR_3991_MONOMER or MetaCyc_GHFR_3992_MONOMER

268. MNXR58298_i, EC 1.2.99.2
   H2O + carbon monoxide + an oxidized electron acceptor ⇌ CO(2) + AH2  (intracellular)
   Genes: MetaCyc_GHFR_71_MONOMER or MetaCyc_GHFR_1778_MONOMER

269. MNXR62680_i, EC 1.3.99.-
   AH2 + (2E)-3-[(3aS,4S,5R,7aS)-5-hydroxy-7a-methyl-1-oxo-octahydro-1H-inden-4-yl]prop-2-enoyl-CoA ⇌ 5-hydroxy-3-[(3aS,4S,5R,7aS)-7a-methyl-1,5-dioxo-octahydro-1H-inden-4-yl]propanoyl-CoA + an oxidized electron acceptor  (intracellular)
   Genes: MetaCyc_GHFR_2881_MONOMER

270. MNXR22342_i, EC 1.1.1.145
   H(+) + NADPH + 3-[(3aS,4S,7aS)-7a-methyl-1,5-dioxo-octahydro-1H-inden-4-yl]propanoyl-CoA ⇌ 5-hydroxy-3-[(3aS,4S,5R,7aS)-7a-methyl-1,5-dioxo-octahydro-1H-inden-4-yl]propanoyl-CoA + NADP(+)  (intracellular)
   Genes: MetaCyc_GHFR_2149_MONOMER

271. MNXR64085_i, EC 1.1.1.100
   H(+) + a cis,cis-delta11,29-3-oxo-C48:2-[acp] + NADPH ⇌ a cis,cis-delta11,29-3-hydroxy C48:2-[acp] + NADP(+)  (intracellular)
   Genes: MetaCyc_GHFR_1472_MONOMER or MetaCyc_GHFR_3171_MONOMER

272. MNXR64074_i, EC 1.1.1.100
   H(+) + a cis,cis-delta21,39-3-oxo-C58:2-[acp] + NADPH ⇌ a cis,cis-delta21,39-3-hydroxyC58:2-[acp] + NADP(+)  (intracellular)
   Genes: MetaCyc_GHFR_1472_MONOMER or MetaCyc_GHFR_3171_MONOMER

273. MNXR64040_i, EC 1.1.1.100
   H(+) + a cis,cis-delta7,19-3-oxo-C38:2-[acp] + NADPH ⇌ a cis,cis-delta7,19-3-hydroxyC38:2-[acp] + NADP(+)  (intracellular)
   Genes: MetaCyc_GHFR_1472_MONOMER or MetaCyc_GHFR_3171_MONOMER

274. MNXR21510_i, EC 1.1.1.100
   H(+) + a 3-oxo-pimelyl-[acp] methyl ester + NADPH ⇌ a 3R-hydroxypimelyl-[acp] methyl ester + NADP(+)  (intracellular)
   Genes: MetaCyc_GHFR_1472_MONOMER or MetaCyc_GHFR_3171_MONOMER

275. MNXR21511_i, EC 4.2.1.59
   a 3R-hydroxypimelyl-[acp] methyl ester ⇌ an enoylpimelyl-[acp] methyl ester + H2O  (intracellular)

276. MNXR64091_i, EC 1.1.1.100
   H(+) + a cis,cis-delta19,31-3-oxo-C50:2-[acp] + NADPH ⇌ a cis,cis-delta19,31-3-hydroxyC50:2-[acp] + NADP(+)  (intracellular)
   Genes: MetaCyc_GHFR_1472_MONOMER or MetaCyc_GHFR_3171_MONOMER

277. MNXR24442_i, EC 1.1.1.100
   NADPH + a 3-oxo-behenoyl-[acp] ⇌ NADP(+) + a (R)-3-hydroxybehenoyl-[acp]  (intracellular)
   Genes: MetaCyc_GHFR_1472_MONOMER or MetaCyc_GHFR_3171_MONOMER

278. MNXR64024_i, EC 1.1.1.100
   H(+) + a cis,cis-delta5,23-3-oxo-C42:2-[acp] + NADPH ⇌ a cis,cis-delta5,23-3-hydroxyC42:2-[acp] + NADP(+)  (intracellular)
   Genes: MetaCyc_GHFR_1472_MONOMER or MetaCyc_GHFR_3171_MONOMER

279. MNXR64017_i, EC 1.1.1.100
   H(+) + a cis,cis-delta15,33-3-oxo-C52:2-[acp] + NADPH ⇌ a cis,cis-delta15,33-3-hydroxy C52:2-[acp] + NADP(+)  (intracellular)
   Genes: MetaCyc_GHFR_1472_MONOMER or MetaCyc_GHFR_3171_MONOMER

280. MNXR23932_i, EC 1.1.1.100
   H(+) + a 3-oxo-stearoyl-[acp] + NADPH ⇌ a (R)-3-hydroxystearoyl-[acp] + NADP(+)  (intracellular)
   Genes: MetaCyc_GHFR_1472_MONOMER or MetaCyc_GHFR_3171_MONOMER

281. MNXR64080_i, EC 1.1.1.100
   H(+) + a cis-delta5-3-oxo-C24:1-[acp] + NADPH ⇌ a cis-delta5-3-hydroxyC24:1-[acp] + NADP(+)  (intracellular)
   Genes: MetaCyc_GHFR_1472_MONOMER or MetaCyc_GHFR_3171_MONOMER

282. MNXR64056_i, EC 1.1.1.100
   H(+) + a cis,cis-delta7,25-3-oxo-C44:2-[acp] + NADPH ⇌ a cis,cis-delta7,25-3-hydroxyC44:2-[acp] + NADP(+)  (intracellular)
   Genes: MetaCyc_GHFR_1472_MONOMER or MetaCyc_GHFR_3171_MONOMER

283. MNXR62742_i, EC 1.1.1.100
   H(+) + NADPH + a 3-oxo-docosapentaenoyl [acp] ⇌ NADP(+) + 3R-hydroxy-docosapentaenoyl [acp]  (intracellular)
   Genes: MetaCyc_GHFR_1472_MONOMER or MetaCyc_GHFR_3171_MONOMER

284. MNXR20969_i, EC 1.1.1.100
   H(+) + a 3-oxo-cis-Δ9-hexadecenoyl-[acp] + NADPH ⇌ a 3R-hydroxy cis Δ9-hexadecenoyl-[acp] + NADP(+)  (intracellular)
   Genes: MetaCyc_GHFR_1472_MONOMER or MetaCyc_GHFR_3171_MONOMER

285. MNXR20970_i, EC 4.2.1.59
   a 3R-hydroxy cis Δ9-hexadecenoyl-[acp] ⇌ a trans-Δ3-cis-Δ9-hexadecenoyl-[acp] + H2O  (intracellular)

286. MNXR20971_i, EC 1.3.1.10
   H(+) + a trans-Δ3-cis-Δ9-hexadecenoyl-[acp] + NADPH ⇌ NADP(+) + a palmitoleoyl-[acp]  (intracellular)
   Genes: MetaCyc_GHFR_2870_MONOMER

287. MNXR37224_i, EC 2.3.1.-
   (KDO)2-(palmitoleoyl)-lipid IVA + holo-[acyl-carrier protein] ⇌ a palmitoleoyl-[acp] + (KDO)2-lipid IVA  (intracellular)

288. MNXR37888_i, EC 3.1.2.14
   H2O + a palmitoleoyl-[acp] ⇌ H(+) + holo-[acyl-carrier protein] + palmitoleate  (intracellular)

289. MNXR38095_i, EC 2.3.1.129
   UDP-N-acetyl-alpha-D-glucosamine(2-) + an (3R)-3-hydroxymyristoyl-[acp] ⇌ UDP-3-O-[(3R)-3-hydroxytetradecanoyl]-N-acetyl-alpha-D-glucosamine + holo-[acyl-carrier protein]  (intracellular)

290. MNXR37315_i, EC 2.3.1.41
   a 3-oxo-cis-Δ7-tetradecenoyl-[acp] + CO(2) + holo-[acyl-carrier protein] ⇌ a cis-Δ5-dodecenoyl-[acp] + a malonyl-[acp]  (intracellular)

291. MNXR24132_i, EC 1.3.1.10
   H(+) + a trans-Δ3-cis-Δ5-dodecenoyl-[acp] + NADPH ⇌ a cis-Δ5-dodecenoyl-[acp] + NADP(+)  (intracellular)
   Genes: MetaCyc_GHFR_2870_MONOMER

292. MNXR23864_i, EC 1.1.1.100
   H(+) + NADPH + a 3-oxo-hexanoyl-[acp] ⇌ an (R)-3-hydroxyhexanoyl-[acp] + NADP(+)  (intracellular)
   Genes: MetaCyc_GHFR_1472_MONOMER or MetaCyc_GHFR_3171_MONOMER

293. MNXR23865_i, EC 4.2.1.59
   H2O + a trans hex-2-enoyl-[acp] ⇌ an (R)-3-hydroxyhexanoyl-[acp]  (intracellular)

294. MNXR64086_i, EC 1.1.1.100
   H(+) + a cis-delta17-3-oxo-C36:1-[acp] + NADPH ⇌ a cis-delta17-3-hydroxyC36:1-[acp] + NADP(+)  (intracellular)
   Genes: MetaCyc_GHFR_1472_MONOMER or MetaCyc_GHFR_3171_MONOMER

295. protein-dithiol:NADP+ oxidoreductase, EC 1.8.1.8
   H(+) + [protein]-disulfide + NADPH ⇌ [protein]-dithiol + NADP(+)  (intracellular)
   Genes: MetaCyc_GHFR_3652_MONOMER